Taurine and hypotaurine metabolism in Agathobaculum desmolans (metagenomic species pangenome msp_0952)
Subsystem of Gut microbiome atlas model msp_0952, a genome-scale metabolic model of Agathobaculum desmolans (metagenomic species pangenome msp_0952). It holds 3 reactions.
The model file names no subsystems; reactions are grouped by the subsystem or pathway that their identifiers have in BiGG, VMH, KEGG or MetaCyc, so a group may be only a fragment of its pathway.

- Phosphate + Acetyl-CoA + H+ <=> CoA + Acetylphosphate in the cytosol. Acetyl-CoA:orthophosphate acetyltransferase (EC 2.3.1.8), no gene assigned.
- ADP + Acetylphosphate => ATP + Acetate + H+ in the cytosol. ATP:acetate phosphotransferase (EC 2.7.2.1, 2.7.2.15), no gene assigned.
- H2O + NAD + 3-Sulfinoalanine => NADH + H+ + L-Cysteate in the cytosol. rxn01758, no gene assigned.